One subsystem of AGORA2 Escherichia coli O104 H4 str Ec11 4986, a genome-scale metabolic model of Escherichia coli O104 H4 str Ec11 4986, version 2.01: 16 reactions and 19 genes.

1. ATP:2-deoxy-5-hydroxymethylcytidine-5-diphosphate phosphotransferase
   2-Deoxy-5-hydroxymethylcytidine-5-diphosphate + ATP ⇌ 2-Deoxy-5-hydroxymethylcytidine-5-triphosphate + ADP  (cytosol)
   Genes: WP_000963837.1

2. Cytosine Deaminase, EC 3.5.4.1
   cytosine + H2O + H+ → Ammonium + uracil  (cytosol)
   Genes: AK819_RS24545 or WP_001295686.1

3. Pyrimidine-Nucleoside Phosphorylase (Uracil), EC 2.4.2.2, 2.4.2.3
   phosphate + Uridine ⇌ alpha-D-Ribose 1-phosphate + uracil  (cytosol)
   Genes: WP_000045177.1 or AK819_RS19440

4. dCTP aminohydrolase (dUMP-forming)
   dCTP + 2 H2O → dUMP + Ammonium + Diphosphate  (cytosol)
   Genes: AK819_RS09790 or WP_000553555.1

5. 5-Nucleotidase (dUMP), EC 3.1.3.5, 3.1.3.89
   dUMP + H2O → Deoxyuridine + phosphate  (cytosol)
   Genes: AK819_RS25260 or AK819_RS12840

6. Dihydropyrimidinase (5, 6-Dihydrouracil), EC 3.5.2.2
   5,6-dihydrouracil + H2O → N-carbamoyl-beta-alaninate + H+  (cytosol)
   Genes: AK819_RS18280 or AK819_RS21305

7. Dihydropyrimidinase (Dihydrothymine), EC 3.5.2.2
   5,6-dihydrothymine + H2O → 3-Ureidoisobutyrate + H+  (cytosol)
   Genes: AK819_RS21305 or AK819_RS18280

8. DUTP Diphosphatase, EC 3.6.1.-, 3.6.1.23, 3.6.1.9
   dUTP + H2O → dUMP + H+ + Diphosphate  (cytosol)
   Genes: (AK819_RS18120 or WP_000976070.1) or (WP_001305111.1 or AK819_RS15010 or WP_000892317.1)

9. 5-Methylcytosine aminohydrolase, EC 3.5.4.1
   5-Methylcytosine + H2O + H+ → Ammonium + Thymine  (cytosol)
   Genes: AK819_RS24545 or WP_001295686.1

10. Thymidine Phosphorylase, EC 2.4.2.2, 2.4.2.4
   phosphate + Thymidine ⇌ 2-Deoxy-D-ribose 1-phosphate + Thymine  (cytosol)
   Genes: WP_000477808.1 or AK819_RS22625

11. 5-Nucleotidase (UMP), EC 3.1.3.5
   H2O + UMP → phosphate + Uridine  (cytosol)
   Genes: AK819_RS25260

12. 5-Nucleotidase (dCMP), EC 3.1.3.5, 3.1.3.89
   dCMP + H2O → Deoxycytidine + phosphate  (cytosol)
   Genes: AK819_RS25260

13. Deoxycytidine Deaminase, EC 3.5.4.5
   Deoxycytidine + H2O + H+ → Deoxyuridine + Ammonium  (cytosol)
   Genes: (WP_000553555.1 or AK819_RS09790) or AK819_RS25495

14. 5-Nucleotidase (CMP), EC 3.1.3.5, 3.1.3.91
   CMP + H2O → Cytidine + phosphate  (cytosol)
   Genes: AK819_RS25260

15. Cytidine Deaminase, EC 3.5.4.5
   Cytidine + H2O + H+ → Ammonium + Uridine  (cytosol)
   Genes: (WP_000553555.1 or AK819_RS09790) or AK819_RS25495

16. 5-Nucleotidase (dTMP), EC 3.1.3.35, 3.1.3.5, 3.1.3.89
   dTMP + H2O → phosphate + Thymidine  (cytosol)
   Genes: AK819_RS25260

Genes: WP_000963837.1, AK819_RS24545, WP_001295686.1, WP_000553555.1, AK819_RS09790, AK819_RS25495, AK819_RS18280, AK819_RS21305, AK819_RS18120, WP_000976070.1, WP_001305111.1, AK819_RS15010, WP_000892317.1, AK819_RS25260, AK819_RS12840, WP_000045177.1, AK819_RS19440, WP_000477808.1, AK819_RS22625

Subsystem: Pyrimidine catabolism